Reactions with no subsystem in an organism or community that the file does not name (part 1 of 3)
Subsystem of filtered-Reactions.tbl (DriesClose/Validation-PaRMMoSaHN), a genome-scale metabolic model of an organism or community that the file does not name. It holds 389 reactions and 115 genes.

1. trehalose transport via PEP:Pyr PTS (rxn02005_c0)
   Phosphoenolpyruvate [cytosol] + TRHL [extracellular space] → Pyruvate [cytosol] + Trehalose 6-phosphate [cytosol]
   Genes: BCPNCO_02350 or BCPNCO_02905 or BCPNCO_07350

2. pyruvate reversible transport via proton symport (rxn05469_c0)
   H+ [extracellular space] + Pyruvate [extracellular space] ⇌ H+ [cytosol] + Pyruvate [cytosol]
   Genes: BCPNCO_08630

3. ATP phosphohydrolase (polar-amino-acid-importing) (rxn05146_c0), EC 3.6.3.21
   H2O [cytosol] + ATP [cytosol] + L-Glutamate [extracellular space] → Phosphate [cytosol] + H+ [cytosol] + ADP [cytosol] + L-Glutamate [cytosol]
   Genes: BCPNCO_00615 or BCPNCO_00620
   MetaNetX MNXR100299

4. GLUt2 (rxn05297_c0)
   L-Glutamate [extracellular space] + H+ [extracellular space] ⇌ H+ [cytosol] + L-Glutamate [cytosol]
   Genes: BCPNCO_09210 or BCPNCO_16140

5. Na+/glutamate symport (rxn05298_c0)
   L-Glutamate [extracellular space] + Na+ [extracellular space] ⇌ L-Glutamate [cytosol] + Na+ [cytosol]
   Genes: BCPNCO_09210 or BCPNCO_16140

6. Bacterial Gram-positive biomass reaction (bio1)
   36.5027 H2O + 0.0051655 TPP + 0.0051655 Riboflavin + 41.3099 ATP + 0.0051655 NAD + 0.302882 L-Glutamate + 0.302882 L-Glutamine + 0.0051655 NADP + 0.0051655 CoA + 0.0434227 UTP + 0.0051655 FAD + 0.131708 L-Methionine + 0.0051655 S-Adenosyl-L-methionine + 0.065235 GTP + 0.172124 L-Aspartate + 0.310489 L-Alanine + 0.475006 Glycine + 0.37563 L-Lysine + 0.00729445 Sulfate + 0.224427 L-Arginine + 0.0401912 CTP + 0.25153 L-Serine + 0.063239 L-Tryptophan + 0.204457 L-Phenylalanine + 0.128855 L-Tyrosine + 0.0660919 L-Cysteine + 0.0051655 Tetrahydrofolate + 0.0051655 10-Formyltetrahydrofolate + 0.0051655 5-Methyltetrahydrofolate + 0.403208 L-Leucine + 0.0142772 dATP + 0.0051655 Putrescine + 0.0950963 L-Histidine + 0.357086 L-Valine + 0.0277901 dGTP + 0.0051655 Spermidine + 0.0142772 TTP + 0.313818 L-Isoleucine + 0.0277901 dCTP + 0.00189232 Bactoprenyl diphosphate + 0.00729445 Co2+ + 0.0051655 Pyridoxal phosphate + 0.0051655 Heme + 0.00729445 Mn2+ + 0.00729445 Zn2+ + 0.186864 L-Proline + 0.216819 L-Threonine + 0.00729445 fe3 + 0.0051655 ACP + 0.172124 L-Asparagine + 0.00729445 Ca2+ + 0.00729445 Cu2+ + 0.00729445 Fe2+ + 0.00729445 K+ + 0.0051655 GSH + 0.00729445 Cl- + 0.00729445 Mg + 0.00868943 phosphatidylethanolamine dioctadecanoyl + 0.00868943 Diisoheptadecanoylphosphatidylethanolamine + 0.00868943 Dianteisoheptadecanoylphosphatidylethanolamine + 0.0051655 Calomide + 0.0051655 Siroheme + 0.00868943 Phosphatidylglycerol dioctadecanoyl + 0.00868943 Stearoylcardiolipin (B. subtilis) + 0.00868943 Diisoheptadecanoylphosphatidylglycerol + 0.00868943 Isoheptadecanoylcardiolipin (B. subtilis) + 0.00868943 Dianteisoheptadecanoylphosphatidylglycerol + 0.00868943 Anteisoheptadecanoylcardiolipin (B. subtilis) + 0.00189232 tcam + 0.00189232 Peptidoglycan polymer (n subunits) + 0.00189232 glycerol teichoic acid (n=45), linked, unsubstituted + 0.00189232 glycerol teichoic acid (n=45), linked, D-ala substituted + 0.00189232 glycerol teichoic acid (n=45), linked, glucose substituted + 0.00189232 Stearoyllipoteichoic acid (n=24), linked, unsubstituted + 0.00189232 Isoheptadecanoyllipoteichoic acid (n=24), linked, unsubstituted + 0.00189232 Anteisoheptadecanoyllipoteichoic acid (n=24), linked, unsubstituted + 0.00189232 Stearoyllipoteichoic acid (n=24), linked, glucose substituted + 0.00189232 Isoheptadecanoyllipoteichoic acid (n=24), linked, glucose substituted + 0.00189232 Anteisoheptadecanoyllipoteichoic acid (n=24), linked, glucose substituted + 0.00189232 Stearoyllipoteichoic acid (n=24), linked, N-acetyl-D-glucosamine + 0.00189232 Isoheptadecanoyllipoteichoic acid (n=24), linked, N-acetyl-D-glucosamine + 0.00189232 Anteisoheptadecanoyllipoteichoic acid (n=24), linked, N-acetyl-D-glucosamine + 0.00189232 Stearoyllipoteichoic acid (n=24), linked, D-alanine substituted + 0.00189232 Isoheptadecanoyllipoteichoic acid (n=24), linked, D-alanine substituted + 0.00189232 Anteisoheptadecanoyllipoteichoic acid (n=24), linked, D-alanine substituted → 0.285899 PPi + 41.2497 Phosphate + 41.257 H+ + 41.257 ADP + 0.0051655 Dimethylbenzimidazole + 0.0051655 apo-ACP + 0.0051655 Cobinamide + 0.00756929 Peptidoglycan polymer (n-1 subunits) + Biomass  (cytosol)

7. ATP:cobinamide Cobeta-adenosyltransferase (rxn05029_c0), EC 2.5.1.17
   ATP + Cobinamide ⇌ Triphosphate + Adenosyl cobinamide  (cytosol)

8. Adenosyl cobinamide kinase (rxn03536_c0), EC 2.7.1.156
   ATP + Adenosyl cobinamide → H+ + ADP + Adenosyl cobinamide phosphate  (cytosol)
   KEGG R05221; MetaNetX MNXR95465

9. Adenosyl cobinamide phosphate guanyltransferase (rxn03537_c0), EC 2.7.7.62
   GTP + Adenosyl cobinamide phosphate ⇌ PPi + Adenosylcobinamide-GDP  (cytosol)
   KEGG R05222; MetaNetX MNXR95216

10. Adenosylcobalamin 5'-phosphate synthase (rxn03538_c0), EC 2.7.8.26
   alpha-Ribazole + Adenosylcobinamide-GDP ⇌ H+ + GMP + Calomide  (cytosol)
   KEGG R05223; MetaNetX MNXR95469

11. CoA:apo-[acyl-carrier-protein] pantetheinephosphotransferase (rxn06023_c0), EC 2.7.8.-, 2.7.8.7
   CoA + apo-ACP ⇌ H+ + ACP + Adenosine 3-5-bisphosphate  (cytosol)

12. Adenosine 3',5'-bisphosphate 3'-phosphohydrolase (rxn00137_c0), EC 3.1.3.7
   H2O + Adenosine 3-5-bisphosphate → Phosphate + AMP  (cytosol)
   KEGG R00188; MetaNetX MNXR96321

13. Teichoic acid (unsubstituted) export (rxn10194_c0), EC 3.6.3.40
   Peptidoglycan polymer (n-1 subunits) + Prenol-45n teichoic acid ⇌ H+ + Undecaprenylphosphate + glycerol teichoic acid (n=45), linked, unsubstituted  (cytosol)

14. Teichoic acid (glucose substituted) export (rxn10195_c0), EC 3.6.3.40
   Peptidoglycan polymer (n-1 subunits) + Prenol-45n teichoic acid-glucose substituted ⇌ H+ + Undecaprenylphosphate + glycerol teichoic acid (n=45), linked, glucose substituted  (cytosol)

15. Teichoic acid (D-alanine substituted) export (rxn10196_c0), EC 3.6.3.40
   Peptidoglycan polymer (n-1 subunits) + Prenol-45n teichoic acid-alanine substituted ⇌ H+ + Undecaprenylphosphate + glycerol teichoic acid (n=45), linked, D-ala substituted  (cytosol)

16. Peptidoglycan subunit synthesis (rxn10199_c0)
   Undecaprenyl-diphospho-N-acetylmuramoyl--N-acetylglucosamine-L-ala-D-glu-meso-2-6-diaminopimeloyl-D-ala-D-ala + Peptidoglycan polymer (n-1 subunits) ⇌ Bactoprenyl diphosphate + Peptidoglycan polymer (n subunits)  (cytosol)

17. ATP:L-glutamate 1-phosphotransferase (rxn00181_c0), EC 2.7.2.13
   H+ + ATP + L-Glutamate ⇌ ADP + L-Glutamyl 1-phosphate  (cytosol)
   KEGG R00241; MetaNetX MNXR106438

18. D-Glucose-ABC transport (rxn05147_c0), EC 7.5.2.-
   H2O [cytosol] + ATP [cytosol] + D-Glucose [extracellular space] → Phosphate [cytosol] + H+ [cytosol] + ADP [cytosol] + D-Glucose [cytosol]
   Genes: BCPNCO_03765 or BCPNCO_16550
   MetaNetX MNXR100236

19. ABC-type manganese permease complex (rxn05149_c0), EC 3.6.3.35, 3.A.1.15.-, 7.2.2.c
   H2O [cytosol] + ATP [cytosol] + Mn2+ [extracellular space] → Phosphate [cytosol] + H+ [cytosol] + ADP [cytosol] + Mn2+ [cytosol]
   Genes: BCPNCO_05775 or BCPNCO_06660 or BCPNCO_08255 or BCPNCO_10970 or BCPNCO_16140 or BCPNCO_17010 or BCPNCO_19435

20. manganese transport in via proton antiport (rxn05618_c0), EC 2.A.55.-.-
   2 H+ [cytosol] + Mn2+ [extracellular space] ⇌ Mn2+ [cytosol] + 2 H+ [extracellular space]
   Genes: BCPNCO_05775 or BCPNCO_16140 or BCPNCO_17010 or BCPNCO_19435

21. ATP phosphohydrolase (polar-amino-acid-importing) (rxn05152_c0), EC 3.6.3.21
   H2O [cytosol] + ATP [cytosol] + L-Aspartate [extracellular space] → Phosphate [cytosol] + H+ [cytosol] + ADP [cytosol] + L-Aspartate [cytosol]
   Genes: BCPNCO_00615 or BCPNCO_00620
   MetaNetX MNXR96103

22. Aspartate-H+ symport (rxn05217_c0)
   L-Aspartate [extracellular space] + H+ [extracellular space] ⇌ H+ [cytosol] + L-Aspartate [cytosol]
   Genes: BCPNCO_09210 or BCPNCO_17865

23. ATP:L-aspartate 4-phosphotransferase (rxn00337_c0), EC 2.7.2.4
   ATP + L-Aspartate ⇌ ADP + 4-Phospho-L-aspartate  (cytosol)
   KEGG R00480; MetaNetX MNXR96085

24. L-aspartate 1-carboxy-lyase (beta-alanine-forming) (rxn00346_c0), EC 4.1.1.11, 4.1.1.15
   H+ + L-Aspartate → CO2 + beta-Alanine  (cytosol)
   KEGG R00489; MetaNetX MNXR96077

25. sulfate-transporting ATPase (rxn05153_c0), EC 3.6.3.25
   H2O [cytosol] + ATP [cytosol] + Sulfate [extracellular space] → Phosphate [cytosol] + H+ [cytosol] + ADP [cytosol] + Sulfate [cytosol]
   Genes: BCPNCO_00980 or BCPNCO_04455
   MetaNetX MNXR104655

26. sulfate transport in via proton symport (rxn05651_c0), EC 2.A.53.-.-
   Sulfate [extracellular space] + 2 H+ [extracellular space] ⇌ 2 H+ [cytosol] + Sulfate [cytosol]
   Genes: BCPNCO_02085 or BCPNCO_12705 or BCPNCO_17105

27. sulfate transport via sodium symport (rxn12811_c0)
   Sulfate [extracellular space] + 2 Na+ [extracellular space] ⇌ Sulfate [cytosol] + 2 Na+ [cytosol]
   Genes: BCPNCO_02085 or BCPNCO_12705 or BCPNCO_17105

28. ornithine transport via ABC system (rxn05156_c0), EC 3.6.3.21
   H2O [cytosol] + ATP [cytosol] + Ornithine [extracellular space] → Phosphate [cytosol] + H+ [cytosol] + ADP [cytosol] + Ornithine [cytosol]
   Genes: BCPNCO_00615 or BCPNCO_00620
   MetaNetX MNXR102222

29. L-ornithine carboxy-lyase (putrescine-forming) (rxn00470_c0), EC 4.1.1.17
   H+ + Ornithine → CO2 + Putrescine  (cytosol)
   KEGG R00670; MetaNetX MNXR102209

30. putrescine transport in via proton antiport, irreversible (rxn13392_c0)
   Putrescine [cytosol] + H+ [extracellular space] → H+ [cytosol] + Putrescine [extracellular space]
   Genes: BCPNCO_07665

31. putrescine transport via ABC system (rxn05163_c0), EC 3.6.3.31
   H2O [cytosol] + ATP [cytosol] + Putrescine [extracellular space] → Phosphate [cytosol] + H+ [cytosol] + ADP [cytosol] + Putrescine [cytosol]
   Genes: BCPNCO_04455
   MetaNetX MNXR103338

32. Transport of putrescine, extracellular (rxn05687_c0)
   Putrescine [extracellular space] + H+ [extracellular space] → H+ [cytosol] + Putrescine [cytosol]
   Genes: BCPNCO_07665
   MetaNetX MNXR103340

33. L-ornithine ammonia-lyase (cyclizing; L-proline-forming) (rxn00471_c0), EC 4.3.1.12
   Ornithine → NH3 + L-Proline  (cytosol)
   KEGG R00671; MetaNetX MNXR102218

34. Na+/Proline-L symporter (rxn05221_c0)
   L-Proline [extracellular space] + Na+ [extracellular space] ⇌ L-Proline [cytosol] + Na+ [cytosol]
   Genes: BCPNCO_03890 or BCPNCO_07665 or BCPNCO_16140 or BCPNCO_17645
   MetaNetX MNXR103197

35. L-proline transport in via proton symport (rxn05638_c0)
   L-Proline [extracellular space] + H+ [extracellular space] ⇌ H+ [cytosol] + L-Proline [cytosol]
   Genes: BCPNCO_03890 or BCPNCO_07665 or BCPNCO_16140 or BCPNCO_17645
   MetaNetX MNXR103211

36. transport of l-proline [extraorganism-cytosol](secondary symport) (rxn12451_c0)
   H+ [extracellular space] + L-Proline [periplasm] ⇌ H+ [cytosol] + L-Proline [cytosol]
   Genes: BCPNCO_03890 or BCPNCO_07665 or BCPNCO_16140 or BCPNCO_17645

37. choline transport via ABC system (rxn05159_c0)
   H2O [cytosol] + ATP [cytosol] + Choline [extracellular space] → Phosphate [cytosol] + H+ [cytosol] + ADP [cytosol] + Choline [cytosol]
   Genes: BCPNCO_07680 or BCPNCO_14570 or BCPNCO_16550

38. D-galactose transport via ABC system (rxn05162_c0)
   H2O [cytosol] + ATP [cytosol] + Galactose [extracellular space] → Phosphate [cytosol] + H+ [cytosol] + ADP [cytosol] + Galactose [cytosol]
   Genes: BCPNCO_03765 or BCPNCO_16550
   MetaNetX MNXR100023

39. D-galactose transport in via proton symport (rxn05566_c0)
   Galactose [extracellular space] + H+ [extracellular space] ⇌ H+ [cytosol] + Galactose [cytosol]
   Genes: BCPNCO_07010 or BCPNCO_07040
   MetaNetX MNXR100026

40. nonpolar-amino-acid-transporting ATPase (rxn05165_c0), EC 3.6.3.22
   H2O [cytosol] + ATP [cytosol] + L-Proline [extracellular space] → Phosphate [cytosol] + H+ [cytosol] + ADP [cytosol] + L-Proline [cytosol]
   Genes: BCPNCO_00620 or BCPNCO_14565 or BCPNCO_14570 or BCPNCO_16215
   MetaNetX MNXR103210

41. D-xylose transport via ABC system (rxn05167_c0)
   H2O [cytosol] + ATP [cytosol] + Xylose [extracellular space] → Phosphate [cytosol] + H+ [cytosol] + ADP [cytosol] + Xylose [cytosol]
   Genes: BCPNCO_03765 or BCPNCO_16550

42. D-xylose transport in via proton symport (rxn05671_c0)
   Xylose [extracellular space] + H+ [extracellular space] ⇌ H+ [cytosol] + Xylose [cytosol]
   Genes: BCPNCO_07010 or BCPNCO_07040 or BCPNCO_17490

43. nonpolar-amino-acid-transporting ATPase (rxn05168_c0), EC 3.6.3.22
   H2O [cytosol] + ATP [cytosol] + L-Valine [extracellular space] → Phosphate [cytosol] + H+ [cytosol] + ADP [cytosol] + L-Valine [cytosol]
   Genes: BCPNCO_00620
   MetaNetX MNXR105187

44. L-valine transport in via sodium symport (rxn05242_c0)
   L-Valine [extracellular space] + Na+ [extracellular space] ⇌ L-Valine [cytosol] + Na+ [cytosol]
   Genes: BCPNCO_08340 or BCPNCO_16140 or BCPNCO_16790 or BCPNCO_17110
   MetaNetX MNXR105189

45. L-valine transport in via proton symport (rxn05669_c0)
   L-Valine [extracellular space] + H+ [extracellular space] ⇌ H+ [cytosol] + L-Valine [cytosol]
   Genes: BCPNCO_08340 or BCPNCO_16140 or BCPNCO_16790 or BCPNCO_17110

46. nitrate-transporting ATPase (rxn05171_c0), EC 3.6.3.26, 7.3.2.e
   H2O [cytosol] + ATP [cytosol] + Nitrate [extracellular space] → Phosphate [cytosol] + H+ [cytosol] + ADP [cytosol] + Nitrate [cytosol]
   Genes: BCPNCO_00595
   MetaNetX MNXR101991

47. ATP phosphohydrolase (taurine-importing) (rxn05172_c0), EC 3.6.3.36, 3.A.1.17.-
   H2O [cytosol] + ATP [cytosol] + Taurine [extracellular space] → Phosphate [cytosol] + H+ [cytosol] + ADP [cytosol] + Taurine [cytosol]
   Genes: BCPNCO_00595 or BCPNCO_07315
   MetaNetX MNXR104732

48. spermidine transport via ABC system (rxn05175_c0), EC 3.6.3.31
   H2O [cytosol] + ATP [cytosol] + Spermidine [extracellular space] → Phosphate [cytosol] + H+ [cytosol] + ADP [cytosol] + Spermidine [cytosol]
   Genes: BCPNCO_04455
   MetaNetX MNXR104494

49. thiamine transport via ABC system (rxn05177_c0), EC 7.6.2.p
   H2O [cytosol] + ATP [cytosol] + Thiamin [extracellular space] → Phosphate [cytosol] + H+ [cytosol] + ADP [cytosol] + Thiamin [cytosol]
   Genes: BCPNCO_04455
   MetaNetX MNXR104827

50. Thiamine transporter (rxn09657_c0)
   Thiamin [extracellular space] + H+ [extracellular space] ⇌ H+ [cytosol] + Thiamin [cytosol]
   Genes: BCPNCO_02085 or BCPNCO_04675

51. ATP:thiamine diphosphotransferase (rxn00440_c0), EC 2.7.6.2
   ATP + Thiamin → H+ + TPP + AMP  (cytosol)
   KEGG R00619; MetaNetX MNXR104886

52. Glycine betaine transport via ABC system (rxn05181_c0), EC 3.A.1.12.-
   H2O [cytosol] + ATP [cytosol] + BET [extracellular space] → Phosphate [cytosol] + H+ [cytosol] + ADP [cytosol] + BET [cytosol]
   Genes: BCPNCO_07680 or BCPNCO_14565 or BCPNCO_14570 or BCPNCO_16215
   MetaNetX MNXR100314

53. Vitamin ABC transport (rxn05187_c0)
   H2O [cytosol] + ATP [cytosol] + Vitamin B12 [extracellular space] → Phosphate [cytosol] + H+ [cytosol] + ADP [cytosol] + Vitamin B12 [cytosol]
   Genes: BCPNCO_10250 or BCPNCO_12490 or BCPNCO_12495

54. ferrichrome transport via ABC system (rxn05188_c0)
   H2O [cytosol] + ATP [cytosol] + Ferrichrome [extracellular space] → Phosphate [cytosol] + H+ [cytosol] + ADP [cytosol] + Ferrichrome [cytosol]
   Genes: BCPNCO_04195
   MetaNetX MNXR99535

55. ATP phosphohydrolase (ferric-ion-transporting) (rxn05195_c0), EC 3.6.3.30, 7.2.2.e
   H2O [cytosol] + ATP [cytosol] + fe3 [extracellular space] → Phosphate [cytosol] + H+ [cytosol] + ADP [cytosol] + fe3 [cytosol]
   Genes: BCPNCO_04200 or BCPNCO_04210 or BCPNCO_04315 or BCPNCO_04455 or BCPNCO_08255 or BCPNCO_08355 or BCPNCO_10255 or BCPNCO_11485 or BCPNCO_12490 or BCPNCO_16550 or BCPNCO_17445 or BCPNCO_17450 or BCPNCO_18680
   MetaNetX MNXR99525

56. Uracil permease (rxn05197_c0), EC 2.A.40.-.-
   H+ [extracellular space] + Uracil [extracellular space] ⇌ H+ [cytosol] + Uracil [cytosol]
   Genes: BCPNCO_10845
   MetaNetX MNXR105148

57. transport of uracil [extraorganism-cytosol](secondary symport) (rxn12368_c0)
   H+ [extracellular space] + Uracil [periplasm] ⇌ H+ [cytosol] + Uracil [cytosol]
   Genes: BCPNCO_10845

58. Transport of cytidine, extracellular (rxn05198_c0)
   H+ [extracellular space] + Cytidine [extracellular space] ⇌ H+ [cytosol] + Cytidine [cytosol]
   Genes: BCPNCO_03765
   MetaNetX MNXR97044

59. cytidine transport in via sodium symport (rxn10857_c0)
   Cytidine [extracellular space] + Na+ [extracellular space] ⇌ Cytidine [cytosol] + Na+ [cytosol]
   Genes: BCPNCO_03765

60. Uridine permease (rxn05199_c0)
   H+ [extracellular space] + Uridine [extracellular space] ⇌ H+ [cytosol] + Uridine [cytosol]
   Genes: BCPNCO_17105
   MetaNetX MNXR105166

61. uridine transport in via sodium symport (rxn10895_c0)
   Uridine [extracellular space] + Na+ [extracellular space] ⇌ Uridine [cytosol] + Na+ [cytosol]
   Genes: BCPNCO_17105

62. transport of uridine [extraorganism-cytosol](secondary symport) (rxn12460_c0)
   H+ [extracellular space] + Uridine [periplasm] ⇌ H+ [cytosol] + Uridine [cytosol]
   Genes: BCPNCO_17105

63. Xanthine ion-coupled transport (rxn05202_c0), EC 2.A.40.-.-
   H+ [extracellular space] + XAN [extracellular space] ⇌ H+ [cytosol] + XAN [cytosol]
   Genes: BCPNCO_14195
   MetaNetX MNXR105227

64. transport of xanthine [extraorganism-cytosol](secondary symport) (rxn12440_c0)
   H+ [extracellular space] + XAN [periplasm] ⇌ H+ [cytosol] + XAN [cytosol]
   Genes: BCPNCO_14195

65. Guanosine ion-coupled transport (rxn05204_c0)
   H+ [extracellular space] + Guanosine [extracellular space] ⇌ H+ [cytosol] + Guanosine [cytosol]
   Genes: BCPNCO_14195

66. transport of guanosine [extraorganism-cytosol](secondary symport) (rxn12427_c0)
   H+ [extracellular space] + Guanosine [periplasm] ⇌ H+ [cytosol] + Guanosine [cytosol]
   Genes: BCPNCO_14195

67. Na+/malate symporter (rxn05207_c0)
   L-Malate [extracellular space] + 2 Na+ [extracellular space] ⇌ L-Malate [cytosol] + 2 Na+ [cytosol]
   Genes: BCPNCO_03975 or BCPNCO_09210 or BCPNCO_17865

68. Maltose permease MAL31 (rxn05605_c0), EC 2.A.56.-.-
   2 H+ [extracellular space] + L-Malate [extracellular space] ⇌ 2 H+ [cytosol] + L-Malate [cytosol]
   Genes: BCPNCO_03975 or BCPNCO_09210 or BCPNCO_17865

69. transport of malate [extraorganism-cytosol](secondary symport) TDT family (rxn12446_c0)
   H+ [extracellular space] + L-Malate [periplasm] ⇌ H+ [cytosol] + L-Malate [cytosol]
   Genes: BCPNCO_03975 or BCPNCO_09210 or BCPNCO_17865

70. phosphate Na+ symporter (rxn05210_c0)
   Phosphate [extracellular space] + 2 Na+ [extracellular space] ⇌ Phosphate [cytosol] + 2 Na+ [cytosol]
   Genes: BCPNCO_15790 or BCPNCO_17865

71. Transport of citrate, extracellular (rxn05211_c0), EC 2.A.1.6.-
   3 H+ [extracellular space] + Citrate [extracellular space] ⇌ 3 H+ [cytosol] + Citrate [cytosol]
   Genes: BCPNCO_04675 or BCPNCO_08240 or BCPNCO_17600

72. transport of citrate [extraorganism-cytosol](secondary symport) (rxn12371_c0)
   H+ [extracellular space] + Citrate [periplasm] ⇌ H+ [cytosol] + Citrate [cytosol]
   Genes: BCPNCO_04675 or BCPNCO_08240 or BCPNCO_17600

73. Alanine-Sodium symporter (rxn05215_c0)
   Na+ [extracellular space] + L-Alanine [extracellular space] ⇌ L-Alanine [cytosol] + Na+ [cytosol]
   Genes: BCPNCO_03890 or BCPNCO_07665 or BCPNCO_11600 or BCPNCO_16140 or BCPNCO_17645
   MetaNetX MNXR95692

74. L-alanine transport in via proton symport (rxn05496_c0)
   H+ [extracellular space] + L-Alanine [extracellular space] ⇌ H+ [cytosol] + L-Alanine [cytosol]
   Genes: BCPNCO_03890 or BCPNCO_07665 or BCPNCO_11600 or BCPNCO_16140 or BCPNCO_17645
   MetaNetX MNXR95704

75. Biotin ABC transporter (rxn05223_c0)
   H2O [cytosol] + ATP [cytosol] + BIOT [extracellular space] → Phosphate [cytosol] + H+ [cytosol] + ADP [cytosol] + BIOT [cytosol]
   Genes: BCPNCO_15830 or BCPNCO_15835

76. Riboflavin permease (rxn05224_c0)
   Riboflavin [extracellular space] ⇌ Riboflavin [cytosol]
   Genes: BCPNCO_18745

77. D-glucose transport via PEP:Pyr PTS (rxn05226_c0)
   Phosphoenolpyruvate [cytosol] + D-Glucose [extracellular space] → Pyruvate [cytosol] + D-glucose-6-phosphate [cytosol]
   Genes: BCPNCO_02905 or BCPNCO_02915 or BCPNCO_03100 or BCPNCO_07075 or BCPNCO_19460

78. PHEt6 (rxn05306_c0), EC 2.A.3.1.-
   H+ [extracellular space] + L-Phenylalanine [extracellular space] ⇌ H+ [cytosol] + L-Phenylalanine [cytosol]
   Genes: BCPNCO_07665 or BCPNCO_16140 or BCPNCO_17645
   MetaNetX MNXR102635

79. SERt2 (rxn05307_c0), EC 2.A.42.-.-
   H+ [extracellular space] + L-Serine [extracellular space] ⇌ H+ [cytosol] + L-Serine [cytosol]
   Genes: BCPNCO_07665 or BCPNCO_17645 or BCPNCO_18430
   MetaNetX MNXR104352

80. L-serine via sodium symport (periplasm) (rxn09247_c0)
   Na+ [extracellular space] + L-Serine [extracellular space] ⇌ L-Serine [cytosol] + Na+ [cytosol]
   Genes: BCPNCO_07665 or BCPNCO_17645 or BCPNCO_18430
   MetaNetX MNXR104346

81. Phosphatidylserine syntase (n-C18:0) (rxn09210_c0), EC 2.7.8.8
   L-Serine + CDP-1,2-dioctadecanoylglycerol → 2 H+ + CMP + phosphatidylserine dioctadecanoyl  (cytosol)

82. isoheptadecanoyl-CDPdiacylglycerol-serine O-phosphatidyltransferase (rxn10226_c0), EC 2.7.8.8
   L-Serine + CDP-1,2-diisoheptadecanoylglycerol → 2 H+ + CMP + Diisoheptadecanoylphosphatidylserine  (cytosol)

83. anteisoheptadecanoyl-CDPdiacylglycerol-serine O-phosphatidyltransferase (rxn10227_c0), EC 2.7.8.8
   L-Serine + CDP-1,2-dianteisoheptadecanoylglycerol → 2 H+ + CMP + Dianteisoheptadecanoylphosphatidylserine  (cytosol)

84. Inorganic phosphate transporter (rxn05312_c0), EC 2.A.20.-.-
   Phosphate [extracellular space] + 2 H+ [extracellular space] ⇌ Phosphate [cytosol] + 2 H+ [cytosol]
   Genes: BCPNCO_15790 or BCPNCO_17865
   MetaNetX MNXR102872

85. Ammonia transport via diffusion (rxn05466_c0)
   NH3 [extracellular space] ⇌ NH3 [cytosol]
   Genes: BCPNCO_03650
   MetaNetX MNXR101950

86. N-Acetyl-D-glucosamine transport via PEP:Pyr PTS (rxn05485_c0)
   Phosphoenolpyruvate [cytosol] + N-Acetyl-D-glucosamine [extracellular space] → Pyruvate [cytosol] + N-Acetyl-D-glucosamine 6-phosphate [cytosol]
   Genes: BCPNCO_02915

87. acetate reversible transport via proton symport (rxn05488_c0), EC 2.A.1.13.-
   H+ [extracellular space] + Acetate [extracellular space] ⇌ H+ [cytosol] + Acetate [cytosol]
   Genes: BCPNCO_09210
   MetaNetX MNXR95429

88. Na+/Acetate symport (periplasm) (rxn08062_c0)
   Na+ [extracellular space] + Acetate [extracellular space] ⇌ Acetate [cytosol] + Na+ [cytosol]
   Genes: BCPNCO_09210

89. Transport of a-ketoglutarate, extracellular (rxn05493_c0), EC 2.A.1.6.-
   2 H+ [extracellular space] + 2-Oxoglutarate [extracellular space] ⇌ 2 H+ [cytosol] + 2-Oxoglutarate [cytosol]
   MetaNetX MNXR95661

90. D-alanine transport via proton symport (rxn05494_c0), EC 2.A.3.1.-
   H+ [extracellular space] + D-Alanine [extracellular space] ⇌ H+ [cytosol] + D-Alanine [cytosol]
   Genes: BCPNCO_07665 or BCPNCO_17645
   MetaNetX MNXR97135

91. D-Alanine-Sodium symporter (rxn13660_c0)
   Na+ [extracellular space] + D-Alanine [extracellular space] ⇌ D-Alanine [cytosol] + Na+ [cytosol]
   Genes: BCPNCO_07665 or BCPNCO_17645

92. D-alanine-poly(phosphoribitol) ligase (rxn10191_c0), EC 6.1.1.13
   45 ATP + 45 D-Alanine + Prenol-45n teichoic acid → 45 PPi + 90 H+ + 45 AMP + Prenol-45n teichoic acid-alanine substituted  (cytosol)

93. stearoyl-lipoteichoic acid synthesis (n=24), unlinked, D-alanine substituted (rxn10318_c0)
   24 ATP + 24 D-Alanine + Stearoyllipoteichoic acid (n=24), linked, unsubstituted → 24 PPi + 48 H+ + 24 AMP + Stearoyllipoteichoic acid (n=24), linked, D-alanine substituted  (cytosol)

94. isoheptadecanoyl-lipoteichoic acid synthesis (n=24), unlinked, D-alanine substituted (rxn10319_c0)
   24 ATP + 24 D-Alanine + Isoheptadecanoyllipoteichoic acid (n=24), linked, unsubstituted → 24 PPi + 48 H+ + 24 AMP + Isoheptadecanoyllipoteichoic acid (n=24), linked, D-alanine substituted  (cytosol)

95. anteisoheptadecanoyl-lipoteichoic acid synthesis (n=24), unlinked, D-alanine substituted (rxn10320_c0)
   24 ATP + 24 D-Alanine + Anteisoheptadecanoyllipoteichoic acid (n=24), linked, unsubstituted → 24 PPi + 48 H+ + 24 AMP + Anteisoheptadecanoyllipoteichoic acid (n=24), linked, D-alanine substituted  (cytosol)

96. arsenite transporter via uniport (rxn05507_c0)
   Arsenite [cytosol] ⇌ Arsenite [extracellular space]
   Genes: BCPNCO_07010 or BCPNCO_07040 or BCPNCO_19640
   MetaNetX MNXR96073

97. cellobiose transport via PEP:Pyr PTS (rxn05518_c0)
   Phosphoenolpyruvate [cytosol] + CELB [extracellular space] → Pyruvate [cytosol] + cellobiose 6-phoshate [cytosol]
   Genes: BCPNCO_02165 or BCPNCO_07350

98. D-fructose transport via PEP:Pyr PTS (rxn05560_c0)
   Phosphoenolpyruvate [cytosol] + D-Fructose [extracellular space] → Pyruvate [cytosol] + D-fructose-1-phosphate [cytosol]
   Genes: BCPNCO_01325 or BCPNCO_02915 or BCPNCO_07350 or BCPNCO_15760 or BCPNCO_19460

99. Proline-specific permease (rxn05564_c0)
   H+ [extracellular space] + GABA [extracellular space] ⇌ H+ [cytosol] + GABA [cytosol]
   Genes: BCPNCO_03890 or BCPNCO_16140
   MetaNetX MNXR94994

100. transport of 4-aminobutyrate [extraorganism-cytosol](secondary symport) (rxn12377_c0)
   H+ [extracellular space] + GABA [periplasm] ⇌ H+ [cytosol] + GABA [cytosol]
   Genes: BCPNCO_03890 or BCPNCO_16140

101. D-gluconate transport via proton symport, reversible (rxn05571_c0)
   H+ [extracellular space] + GLCN [extracellular space] ⇌ H+ [cytosol] + GLCN [cytosol]
   Genes: BCPNCO_07010 or BCPNCO_07040 or BCPNCO_18430 or BCPNCO_19460
   MetaNetX MNXR100209

102. D-glucose transport in via proton symport (rxn05573_c0)
   D-Glucose [extracellular space] + H+ [extracellular space] → H+ [cytosol] + D-Glucose [cytosol]
   Genes: BCPNCO_07010 or BCPNCO_07040
   MetaNetX MNXR100238

103. glycine transport in/out via proton symport (rxn05582_c0), EC 2.A.3.1.-
   H+ [extracellular space] + Glycine [extracellular space] ⇌ H+ [cytosol] + Glycine [cytosol]
   Genes: BCPNCO_07010 or BCPNCO_07665 or BCPNCO_11600 or BCPNCO_16140 or BCPNCO_17645
   MetaNetX MNXR100368

104. glycine transport in via sodium symport (periplasm) (rxn08661_c0)
   Na+ [extracellular space] + Glycine [extracellular space] ⇌ Glycine [cytosol] + Na+ [cytosol]
   Genes: BCPNCO_07010 or BCPNCO_07665 or BCPNCO_11600 or BCPNCO_16140 or BCPNCO_17645

105. gamma-L-Glutamyl-L-cysteine:glycine ligase (ADP-forming) (rxn00351_c0), EC 6.3.2.3
   ATP + Glycine + gamma-Glutamylcysteine → Phosphate + H+ + ADP + GSH  (cytosol)
   KEGG R00497; MetaNetX MNXR100450

106. D-threonine acetaldehyde-lyase (glycine-forming) (rxn11729_c0), EC 4.1.2.42
   D-Threonine ⇌ Acetaldehyde + Glycine  (cytosol)
   KEGG R08195; MetaNetX MNXR111767

107. acetaldehyde transport via diffusion (extracellular to periplasm) (rxn08032_c0)
   Acetaldehyde [cytosol] ⇌ Acetaldehyde [extracellular space]

108. 5-deoxyribulose-1-phosphate aldolase (rxn39252_c0)
   5-deoxy-D-ribulose-1-phosphate-c0 ⇌ Acetaldehyde + Glycerone-phosphate  (cytosol)

109. Myo-inositol transporter 1 (rxn05593_c0)
   H+ [extracellular space] + L-Inositol [extracellular space] ⇌ H+ [cytosol] + L-Inositol [cytosol]
   Genes: BCPNCO_07010 or BCPNCO_07040

110. Na+/myo-inositol symporter (periplasm) (rxn08752_c0)
   Na+ [extracellular space] + L-Inositol [extracellular space] ⇌ Na+ [cytosol] + L-Inositol [cytosol]
   Genes: BCPNCO_07010 or BCPNCO_07040

111. potassium irreversible transport via proton symporter (rxn05595_c0), EC 2.A.37.-.-
   H+ [cytosol] + K+ [extracellular space] ⇌ H+ [extracellular space] + K+ [cytosol]
   Genes: BCPNCO_02455 or BCPNCO_09210 or BCPNCO_12960 or BCPNCO_17105
   MetaNetX MNXR100951

112. maltose transport via PEP:Pyr PTS (rxn05607_c0)
   Phosphoenolpyruvate [cytosol] + Maltose [extracellular space] → Pyruvate [cytosol] + maltose-6-phosphate [cytosol]
   Genes: BCPNCO_02905 or BCPNCO_03100 or BCPNCO_07075

113. D-mannose transport via PEP:Pyr PTS (rxn05610_c0)
   Phosphoenolpyruvate [cytosol] + D-Mannose [extracellular space] → Pyruvate [cytosol] + D-mannose-6-phosphate [cytosol]
   Genes: BCPNCO_02915 or BCPNCO_07350 or BCPNCO_07605 or BCPNCO_19460

114. D-mannose transport in via proton symport (rxn05611_c0)
   H+ [extracellular space] + D-Mannose [extracellular space] ⇌ H+ [cytosol] + D-Mannose [cytosol]
   Genes: BCPNCO_07010 or BCPNCO_07040

115. mannitol transport via PEP:Pyr PTS (rxn05617_c0)
   Phosphoenolpyruvate [cytosol] + D-Mannitol [extracellular space] → Pyruvate [cytosol] + D-mannitol-1-phosphate [cytosol]
   Genes: BCPNCO_00905 or BCPNCO_01325

116. Na(+)-transporting ATPase (rxn05622_c0), EC 3.6.3.7, 7.2.2.1, 7.2.2.3
   H2O [cytosol] + ATP [cytosol] + Na+ [cytosol] → Phosphate [cytosol] + H+ [cytosol] + ADP [cytosol] + Na+ [extracellular space]
   Genes: BCPNCO_10970 or BCPNCO_13535 or BCPNCO_14665 or BCPNCO_14675 or BCPNCO_18130
   MetaNetX MNXR101802